salicin biosynthesis in Enterococcus faecalis
Subsystem of KB1 (AGStecher/OMM12-Resource), a genome-scale metabolic model of Enterococcus faecalis. It holds 8 reactions and 3 genes.

1. 4-hydroxybenzaldehyde:NAD+ oxidoreductase (rxn00957_c0), EC 1.2.1.28
   H2O + NAD + p-Hydroxybenzaldehyde <=> 2 H+ + NADH + 4-Hydroxybenzoate  (cytosol)
   Genes: QQR11082_1 or QQR12626_1

2. Benzaldehyde:NAD+ oxidoreductase (rxn01032_c0), EC 1.2.1.29
   H2O + NAD + Benzaldehyde <=> 2 H+ + NADH + Benzoate  (cytosol)
   Genes: QQR11082_1 or QQR12626_1

3. Phenylethylalcohol:NAD+ oxidoreductase (rxn01902_c0), EC 1.1.1.1
   NAD + 2-phenylethanol <=> H+ + NADH + alpha-Tolualdehyde  (cytosol)
   Genes: QQR11613_1

4. 4-Hydroxyphenylethanol:NAD+ oxidoreductase (rxn02996_c0), EC 1.1.1.1
   NAD + Tyrosol <=> H+ + NADH + 4-Hydroxyphenylacetaldehyde  (cytosol)
   Genes: QQR11613_1

5. p-Methylbenzaldehyde:NADP+ oxidoreductase (rxn03601_c0), EC 1.2.1.28
   H2O + NADP + p-Tolualdehyde <=> 2 H+ + NADPH + Toluate  (cytosol)
   Genes: QQR12626_1

6. rxn03934 (rxn03934_c0), EC 1.2.1.28
   H2O + NADP + o-Tolualdehyde <=> 2 H+ + NADPH + o-Toluate  (cytosol)
   Genes: QQR12626_1

7. rxn03935 (rxn03935_c0), EC 1.2.1.28
   H2O + NADP + m-Tolualdehyde <=> 2 H+ + NADPH + m-toluate  (cytosol)
   Genes: QQR12626_1

8. 3-hydroxybenzaldehyde:NAD+ oxidoreductase (rxn07482_c0), EC 1.2.1.28
   H2O + NAD + 3-Hydroxybenzaldehyde <=> 2 H+ + NADH + 3-Hydroxybenzoate  (cytosol)
   Genes: QQR11082_1 or QQR12626_1